AGORA2 Salmonella enterica subsp enterica serovar Montevideo str CT 02035321: Glutathione metabolism
Organism: Salmonella enterica subsp enterica serovar Montevideo str CT 02035321
8 reactions and 12 genes.

reaction | equation | compartment | EC | gene rule | PMID
5GLUP5T1: (5-Glutamyl)-peptide:amino-acid 5-glutamyltransferase | L-3-Cyanoalanine + L-glutamate + H+ <=> gamma-Glutamyl-beta-cyanoalanine + H2O | cytosol | 2.3.2.2 | SEEM5321_RS15185 | -
5GLUP5T2: (5-Glutamyl)-peptide:amino-acid 5-glutamyltransferase | L-3-Cyanoalanine + L-glutamate + 2 H+ => gamma-Glutamyl-3-aminopropiononitrile + CO2 + H2O | cytosol | 2.3.2.2 | SEEM5321_RS15185 | -
AMPTASECG: Alanyl Aminopeptidase (Cys-Gly) | L-cysteinylglycine + H2O => L-cysteine + Glycine | cytosol | 3.4.11.1, 3.4.11.2, 3.4.11.23, 3.4.13.-, 3.4.13.18 | SEEM5321_RS11945 or SEEM5321_RS10235 or SEEM5321_RS00800 or SEEM5321_RS12515 or SEEM5321_RS00225 or SEEM5321_RS07080 or (SEEM5321_RS00225 or SEEM5321_RS10450) | -
GLUCYS: Gamma-Glutamylcysteine Synthetase | ATP + L-cysteine + L-glutamate => ADP + gamma-L-Glutamyl-L-cysteine + H+ + phosphate | cytosol | 6.3.2.2 | SEEM5321_RS03850 | -
GTHS: Glutathione Synthetase | ATP + gamma-L-Glutamyl-L-cysteine + Glycine => ADP + Reduced glutathione + H+ + phosphate | cytosol | 6.3.2.3 | SEEM5321_RS19075 | -
GTHP: Glutathione Peroxidase | 2 Reduced glutathione + Hydrogen peroxide => Oxidized glutathione + 2 H2O | cytosol | 1.11.1.9 | SEEM5321_RS06225 | -
GTHRD: glutathione disulfide reductase | 2 Reduced glutathione + NADP+ <=> Oxidized glutathione + H+ + NADPH | cytosol | 1.8.1.7 | SEEM5321_RS14830 | -
GGTA: Gamma-glutamyltransferase | L-cysteinylglycine + L-glutamate => Reduced glutathione + H2O | cytosol | 2.3.2.2 | SEEM5321_RS15185 | -

Genes: SEEM5321_RS15185, SEEM5321_RS11945, SEEM5321_RS10235, SEEM5321_RS00800, SEEM5321_RS12515, SEEM5321_RS00225, SEEM5321_RS07080, SEEM5321_RS10450, SEEM5321_RS03850, SEEM5321_RS06225, SEEM5321_RS14830, SEEM5321_RS19075